Butanoate metabolism in Fusobacterium sp. 4_8
Subsystem of AGORA 1.03 Fusobacterium sp. 4_8, a genome-scale metabolic model of Fusobacterium sp. 4_8. It holds 16 reactions and 4 genes.

reaction | equation | compartment | EC | gene rule | PMID
2HYDOGDH: 2-hydroxyglutarate dehydrogenase | 2-Oxoglutarate + H+ + NADH <-> 2-hydroxyglutarate + NAD+ | cytosol | - | - | -
2HYDOGCOAT: (E)-Glutaconate CoA-transferase (2-hydroxyglutarate) | 2-hydroxyglutarate + Acetyl-CoA + H+ <-> 2-hydroxyglutaryl-CoA + acetate | cytosol | - | - | -
2HYDOGCOAD: 2-hydroxyglutaryl-CoA dehydratase | 2-hydroxyglutaryl-CoA -> Glutaconoyl-CoA + H2O | cytosol | - | - | -
GLUTACCOADC: Glutaconyl-CoA decarboxylase | Glutaconoyl-CoA [cytosol] + Sodium [cytosol] -> crotonoyl-CoA(4-) [cytosol] + CO2 [cytosol] + Sodium [extracellular space] | several | - | - | -
ACOAD1i: acyl-CoA dehydrogenase (butanoyl-CoA) | crotonoyl-CoA(4-) + H+ + NADH -> Butanoyl-CoA + NAD+ | cytosol | - | - | -
BCOAACT: butyrate---acetoacetate CoA-transferase | acetoacetate + Butanoyl-CoA <-> Acetoacetyl-CoA + butyrate | cytosol | - | 469607.5.peg.349 or 469607.5.peg.350 | -
PHPB2i: acetoacetyl-CoA reductase reversible | Acetoacetyl-CoA + H+ + NADPH -> (S)-3-hydroxybutanoyl-CoA(4-) + NADP+ | cytosol | - | 469607.5.peg.994 | -
BTALDH: Butanal:NAD+ oxidoreductase | Butanal + CoA + NAD+ <-> Butanoyl-CoA + H+ + NADH | cytosol | - | - | -
BTCOAACCOAT: Butyryl-CoA:acetate CoA-transferase | acetate + Butanoyl-CoA -> Acetyl-CoA + butyrate | cytosol | - | - | -
5A3OHEXCLE: 3-keto-5-aminohexanoate cleavage enzyme | 3-keto-5-aminohexanoate + Acetyl-CoA -> L-3-Aminobutyryl-CoA + acetoacetate | cytosol | - | - | -
ACCOAT: acetyl-CoA: 4-hydroxybutanoate CoA transferase | 4-Hydroxybutanoate + Acetyl-CoA <-> 4-Hydroxybutyryl-CoA + acetate | cytosol | - | 469607.5.peg.1225 | -
GLUTARCOAT: (E)-Glutaconate CoA-transferase (glutarate) | Acetyl-CoA + Glutarate <-> acetate + glutaryl-CoA(5-) | cytosol | - | - | -
GLUTCOADH: Glutaryl-CoA dehydrogenase | FAD + glutaryl-CoA(5-) + H+ -> FADH2 + Glutaconoyl-CoA | cytosol | - | - | -
GLUTCOADH2: glutaryl-CoA dehydrogenase | FAD + glutaryl-CoA(5-) + H+ -> crotonoyl-CoA(4-) + CO2 + FADH2 | cytosol | - | - | -
BTCOADH: Conversion of crotonoyl-CoA to butyryl-CoA by Bcd-Etf complex | crotonoyl-CoA(4-) + Oxidized ferredoxin + 2 H+ + 2 NADH <-> Butanoyl-CoA + Reduced ferredoxin + 2 NAD+ | cytosol | - | - | -
FDNADOX_H: Ferredoxin:NAD oxidoreductase, generating a proton motive force | Reduced ferredoxin [cytosol] + NAD+ [cytosol] <-> Oxidized ferredoxin [cytosol] + H+ [extracellular space] + NADH [cytosol] | several | - | - | -

Genes: 469607.5.peg.1225, 469607.5.peg.349, 469607.5.peg.350, 469607.5.peg.994